NparisiiERTm3 (maureencarey/paradigm): Alanine and Aspartate Metabolism
Organism: an organism or community that the file does not name
3 reactions and 2 genes.
The model file names no subsystems; reactions are grouped by the subsystem or pathway that their identifiers have in BiGG, VMH, KEGG or MetaCyc, so a group may be only a fragment of its pathway.

reaction | equation | compartment | EC | gene rule | PMID
ASPTA6: E L-alanine-alpha-keto acid aminotransferase | L-Alanine + Oxaloacetate → L-Aspartate + Pyruvate | cytoplasm | 2.6.1.12 | - | -
ASNS1: Asparagine synthase (glutamine-hydrolysing) | L-Aspartate + ATP + L-Glutamine + H2O → AMP + L-Asparagine + L-Glutamate + H+ + Diphosphate | cytoplasm | 6.3.5.4 | NEQG_02487 | -
ASNN: L-asparaginase | L-Asparagine + H2O → L-Aspartate + Ammonium | cytoplasm | 3.5.1.1, 3.5.5.4, 3.5.1.38 | NEQG_02462 | -